One subsystem of Treponema_bryantii_NK4A124_[TrebryNK4A124_FD]-draft (thh32/MiMiC2), a genome-scale metabolic model of Treponema bryantii NK4A124: 3 reactions and 1 gene.

- NAD + CoA + 3-Methyl-2-oxobutanoate -> CO2 + NADH + Isobutyryl-CoA in the cytosol. 3-methyl-2-oxobutanoate:NAD+ oxidoreductase (CoA-mehtylpropanoylating) (EC 1.2.1.25), encoded by scaffold00009_150647_149601.
- NAD + CoA + 4MOP -> CO2 + NADH + Isovaleryl-CoA in the cytosol. 4-methyl-2-oxopentanoate:NAD+ oxidoreductase (CoA-mehtylpropanoylating) (EC 1.2.1.25), encoded by scaffold00009_150647_149601.
- NAD + CoA + 3MOP -> CO2 + NADH + 2-Methylbutyryl-CoA in the cytosol. (S)-3-methyl-2-oxopentanoate:NAD+ 2-oxidoreductase (CoA-methylbutanoylating) (EC 1.2.1.25), encoded by scaffold00009_150647_149601.

Subsystem: L-threonine degradation V